all_models_refined (auz107/DS_Lab): Nucleotide Salvage Pathway
Organism: Escherichia coli
140 reactions and 78 genes.

- 2',3'-Cyclic UMP + H2O -> 3'-UMP + H+ in the periplasm. 2',3'-cyclic-nucleotide phosphodiesterase (UMP) (periplasm) (EC 3.1.4.16), encoded by cpdB [b4213].
- 3'-UMP + H2O -> Phosphate + Uridine in the periplasm. 3'-nucleotidase (UMP) (periplasm) (EC 3.1.3.6), encoded by cpdB [b4213].
- 2',3'-Cyclic CMP + H2O -> 3'-cmp + H+ in the periplasm. 2',3'-cyclic-nucleotide phosphodiesterase (CMP) (periplasm) (EC 3.1.4.16), encoded by cpdB [b4213].
- 3'-cmp + H2O -> Cytidine + Phosphate in the periplasm. 3'-nucleotidase (CMP) (periplasm) (EC 3.1.3.6), encoded by cpdB [b4213].
- 2',3'-Cyclic AMP + H2O -> 3'-AMP + H+ in the periplasm. 2',3'-cyclic-nucleotide phosphodiesterase (AMP) (periplasm) (EC 3.1.4.16), encoded by cpdB [b4213].
- 3'-AMP + H2O -> Adenosine + Phosphate in the periplasm. 3'-nucleotidase (AMP) (periplasm) (EC 3.1.3.6), encoded by cpdB [b4213].
- 2',3'-Cyclic GMP + H2O -> 3'-GMP + H+ in the periplasm. 2',3'-cyclic-nucleotide phosphodiesterase (GMP) (periplasm) (EC 3.1.4.16), encoded by cpdB [b4213].
- 3'-GMP + H2O -> Guanosine + Phosphate in the periplasm. 3'-nucleotidase (GMP) (periplasm) (EC 3.1.3.6), encoded by cpdB [b4213].
- AMP + ATP <-> 2 ADP in the cytosol. adenylate kinase (EC 2.7.4.3), encoded by adk [b0474].
- AMP + GTP <-> ADP + GDP in the cytosol. adentylate kinase (GTP) (EC 2.7.4.10, 2.7.4.4), encoded by adk [b0474].
- ATP -> cAMP + Diphosphate in the cytosol. adenylate cyclase (EC 4.6.1.1), encoded by cyaA [b3806].
- cAMP + H2O -> AMP + H+ in the cytosol. 3',5'-cyclic-nucleotide phosphodiesterase (EC 3.1.4.17, 3.1.4.53), encoded by dosP [b1489].
- ADPribose + H2O -> AMP + 2 H+ + alpha-D-Ribose 5-phosphate in the cytosol. ADPribose diphosphatase (EC 3.6.1.13), encoded by nudE [b3397] or nudF [b3034].
- AMP + H2O -> Adenine + alpha-D-Ribose 5-phosphate in the cytosol. AMP nucleosidase (EC 3.2.2.4), encoded by amn [b1982].
- Adenine + H+ + H2O -> Hypoxanthine + Ammonium in the cytosol. adenine deaminase (EC 3.5.4.2), encoded by adeD [b3665].
- H2O + Hypoxanthine + NAD+ -> H+ + NADH + Xanthine in the cytosol. hypoxanthine dehydrogenase (EC 1.17.1.4), encoded by xdhA [b2866] and xdhB [b2867] and xdhC [b2868].
- Phosphate + Xanthosine <-> alpha-D-Ribose 1-phosphate + Xanthine in the cytosol. purine-nucleoside phosphorylase (Xanthosine) (EC 2.4.2.-, 2.4.2.1), encoded by xapA [b2407].
- Adenosine + Phosphate <-> Adenine + alpha-D-Ribose 1-phosphate in the cytosol. purine-nucleoside phosphorylase (Adenosine) (EC 2.4.2.1), encoded by deoD [b4384].
- Adenine + 5-Phospho-alpha-D-ribose 1-diphosphate -> AMP + Diphosphate in the cytosol. adenine phosphoribosyltransferase (EC 2.4.2.7, 2.4.2.8), encoded by apt [b0469].
- Deoxyadenosine + Phosphate <-> 2-Deoxy-D-ribose 1-phosphate + Adenine in the cytosol. purine-nucleoside phosphorylase (Deoxyadenosine) (EC 2.4.2.1), encoded by deoD [b4384].
- Deoxyuridine + Phosphate <-> 2-Deoxy-D-ribose 1-phosphate + Uracil in the cytosol. deoxyuridine phosphorylase (EC 2.4.2.1, 2.4.2.2, 2.4.2.3), encoded by deoA [b4382] or deoD [b4384].
- Deoxyguanosine + Phosphate <-> 2-Deoxy-D-ribose 1-phosphate + Guanine in the cytosol. purine-nucleoside phosphorylase (Deoxyguanosine) (EC 2.4.2.1, 2.4.2.4), encoded by xapA [b2407] or deoD [b4384].
- Deoxyinosine + Phosphate <-> 2-Deoxy-D-ribose 1-phosphate + Hypoxanthine in the cytosol. purine-nucleoside phosphorylase (Deoxyinosine) (EC 2.4.2.1, 2.4.2.4), encoded by xapA [b2407] or deoD [b4384].
- Phosphate + Thymidine <-> 2-Deoxy-D-ribose 1-phosphate + Thymine in the cytosol. thymidine phosphorylase (EC 2.4.2.2, 2.4.2.4), encoded by deoA [b4382].
- Hypoxanthine + 5-Phospho-alpha-D-ribose 1-diphosphate -> IMP + Diphosphate in the cytosol. hypoxanthine phosphoribosyltransferase (Hypoxanthine) (EC 2.4.2.8), encoded by gpt [b0238] or hpt [b0125].
- H2O + IMP -> Inosine + Phosphate in the cytosol. 5'-nucleotidase (IMP) (EC 3.1.3.5, 3.1.3.99), encoded by umpG [b2744].
- H2O + Inosine -> Hypoxanthine + D-Ribose in the cytosol. Inosine hydrolase (EC 3.2.2.1, 3.2.2.2, 3.2.2.8), encoded by rihC [b0030].
- Inosine + Phosphate <-> Hypoxanthine + alpha-D-Ribose 1-phosphate in the cytosol. purine-nucleoside phosphorylase (Inosine) (EC 2.4.2.1, 2.4.2.15), encoded by xapA [b2407] or deoD [b4384].
- Guanosine + Phosphate <-> Guanine + alpha-D-Ribose 1-phosphate in the cytosol. purine-nucleoside phosphorylase (Guanosine) (EC 2.4.2.1, 2.4.2.15), encoded by xapA [b2407] or deoD [b4384].
- Guanine + H+ + H2O -> Ammonium + Xanthine in the cytosol. guanine deaminase (EC 3.5.4.3), encoded by guaD [b2883].
- H2O + NAD+ + Xanthine -> H+ + NADH + Urate in the cytosol. xanthine dehydrogenase (EC 1.17.1.4), encoded by xdhA [b2866] and xdhB [b2867] and xdhC [b2868].
- 5-Phospho-alpha-D-ribose 1-diphosphate + Xanthine -> Diphosphate + Xanthosine 5'-phosphate in the cytosol. xanthine phosphoribosyltransferase (EC 2.4.2.22, 2.4.2.8), encoded by gpt [b0238].
- H2O + Xanthosine 5'-phosphate -> Phosphate + Xanthosine in the cytosol. 5'-nucleotidase (XMP) (EC 3.1.3.5), encoded by umpG [b2744].
- H2O + Xanthosine -> D-Ribose + Xanthine in the cytosol. Xanthosine hydrolase (EC 3.2.2.1), encoded by rihC [b0030].
- Guanine + 5-Phospho-alpha-D-ribose 1-diphosphate -> GMP + Diphosphate in the cytosol. guanine phosphoribosyltransferase (EC 2.4.2.22, 2.4.2.7, 2.4.2.8), encoded by gpt [b0238] or hpt [b0125].
- ATP + GMP <-> ADP + GDP in the cytosol. guanylate kinase (GMP:ATP) (EC 2.7.4.8), encoded by gmk [b3648].
- GMP + H2O -> Guanosine + Phosphate in the cytosol. 5'-nucleotidase (GMP) (EC 3.1.3.5), encoded by umpG [b2744].
- ATP + Guanosine -> ADP + GMP + H+ in the cytosol. guanosine kinase (EC 2.7.1.73), encoded by gsk [b0477].
- Phosphate + Uridine <-> alpha-D-Ribose 1-phosphate + Uracil in the cytosol. pyrimidine-nucleoside phosphorylase (uracil) (EC 2.4.2.2, 2.4.2.3), encoded by udp [b3831].
- 5,6-dihydrouracil + NAD+ <-> H+ + NADH + Uracil in the cytosol. dihydrouracil dehydrogenase (NAD) (EC 1.3.1.1), encoded by preA [b2147] and preT [b2146].
- H+ + NADH + O2 + Uracil -> NAD+ + Ureidoacrylate peracid in the cytosol. pyrimidine oxygenase, encoded by rutA [b1012] and rutF [b1007].
- H2O + Ureidoacrylate peracid -> Carbamate + H+ + Peroxyaminoacrylate in the cytosol. peroxyureidoacrylate hydrolase (EC 3.5.1.110), encoded by rutB [b1011].
- Carbamate + 2 H+ -> CO2 + Ammonium in the cytosol. carbamate deaminase (EC 3.5.1.110, 4.2.1.104), spontaneous (no gene).
- NADH + Peroxyaminoacrylate -> 3-Aminoacrylate + H2O + NAD+ in the cytosol. peroxyaminoacrylate reductase, encoded by rutC [b1010].
- 3-Aminoacrylate + H+ + H2O -> Malonate semialdehyde + Ammonium in the cytosol. 3-aminoacrylate hydrolase (EC 3.5.1.-), encoded by rutD [b1009].
- H+ + Malonate semialdehyde + NADPH -> 3-Hydroxypropanoate + NADP+ in the cytosol. malonic semialdehyde reductase (EC 1.1.1.-, 1.1.1.298), encoded by rutE [b1008] or ydfG [b1539].
- 5-Phospho-alpha-D-ribose 1-diphosphate + Uracil -> Diphosphate + UMP in the cytosol. uracil phosphoribosyltransferase (EC 2.4.2.9), encoded by upp [b2498].
- H2O + UMP -> Phosphate + Uridine in the cytosol. 5'-nucleotidase (UMP) (EC 3.1.3.5), encoded by umpG [b2744] or yjjG [b4374].
- GTP + Uridine -> GDP + H+ + UMP in the cytosol. uridine kinase (GTP:Uridine) (EC 2.7.1.48), encoded by udk [b2066].
- ATP + UMP <-> ADP + UDP in the cytosol. UMP kinase (EC 2.7.4.14, 2.7.4.22, 2.7.4.4), encoded by cmk [b0910] or pyrH [b0171].
- ATP + Inosine -> ADP + H+ + IMP in the cytosol. insosine kinase (EC 2.7.1.73), encoded by gsk [b0477].
- 2 ATP + H+ -> P1,P4-Bis(5'-adenosyl) tetraphosphate + Diphosphate in the cytosol. Ap4A synthetase (EC 2.7.7), encoded by lysU [b4129].
- P1,P4-Bis(5'-adenosyl) tetraphosphate + H2O -> 2 ADP + 2 H+ in the cytosol. Ap4A hydrolase (EC 3.6.1.41), encoded by apaH [b0049].
- P1,P5-Bis(5'-adenosyl) pentaphosphate + H2O -> ADP + ATP + 2 H+ in the cytosol. Ap5A hydrolase (EC 3.6.1.61), encoded by apaH [b0049].
- ATP + H+ + H2O -> ITP + Ammonium in the cytosol. ATP amine hydrolysis (spontaneous) (EC 3.5.4.17, 3.5.4.18), spontaneous (no gene).
- AMP + ITP <-> ADP + IDP in the cytosol. adentylate kinase (ITP), encoded by adk [b0474].
- H2O + ITP -> H+ + IDP + Phosphate in the cytosol. nucleoside-triphosphatase (ITP) (EC 3.6.1, 3.6.1.5), encoded by rsgA [b4161] or yjjX [b4394].
- H2O + ITP -> H+ + IMP + Diphosphate in the cytosol. Nucleoside triphosphate pyrophosphorylase (itp) (EC 3.6.1.-, 3.6.1.8, 3.6.1.9), encoded by rdgB [b2954].
- CMP + H2O -> Cytosine + alpha-D-Ribose 5-phosphate in the cytosol. CMP nucleosidase (EC 3.2.2.10), no gene assigned.
- Cytosine + H+ + H2O -> Ammonium + Uracil in the cytosol. Cytosine deaminase (EC 3.5.4.1), encoded by codA [b0337].
- ATP + CMP <-> ADP + CDP in the cytosol. cytidylate kinase (CMP) (EC 2.7.4.14, 2.7.4.25), encoded by cmk [b0910].
- ATP + CDP <-> ADP + CTP in the cytosol. nucleoside-diphosphate kinase (ATP:CDP) (EC 2.7.4.6), encoded by ndk [b2518] or adk [b0474].
- CTP + H2O -> CDP + H+ + Phosphate in the cytosol. nucleoside-triphosphatase (CTP) (EC 3.6.1.15, 3.6.1.5), encoded by rsgA [b4161].
- CDP + Reduced thioredoxin -> dCDP + H2O + Oxidized thioredoxin in the cytosol. ribonucleoside-diphosphate reductase (CDP) (EC 1.17.4.1), encoded by ((nrdA [b2234] and nrdB [b2235]) and trxA [b3781]) or ((nrdA [b2234] and nrdB [b2235]) and trxC [b2582]).
- ATP + dCMP <-> ADP + dCDP in the cytosol. cytidylate kinase (dCMP) (EC 2.7.4.13, 2.7.4.14, 2.7.4.25), encoded by cmk [b0910].
- ATP + dCDP <-> ADP + dCTP in the cytosol. nucleoside-diphosphate kinase (ATP:dCDP) (EC 2.7.4.6), encoded by adk [b0474] or ndk [b2518].
- dCTP + H+ + H2O -> dUTP + Ammonium in the cytosol. dCTP deaminase (EC 3.5.4.13), encoded by dcd [b2065].
- dUTP + H2O -> dUMP + H+ + Diphosphate in the cytosol. dUTP diphosphatase (EC 3.6.1.-, 3.6.1.23, 3.6.1.9), encoded by dut [b3640] or nudI [b2251].
- dUMP + H2O -> Deoxyuridine + Phosphate in the cytosol. 5'-nucleotidase (dUMP) (EC 3.1.3.5, 3.1.3.89), encoded by yfbR [b2291] or umpG [b2744] or yjjG [b4374].
- ATP + Deoxyuridine -> ADP + dUMP + H+ in the cytosol. deoxyuridine kinase (ATP:Deoxyuridine) (EC 2.7.1.145, 2.7.1.21), encoded by tdk [b1238].
- dUMP + 5,10-Methylenetetrahydrofolate -> 7,8-Dihydrofolate + dTMP in the cytosol. thymidylate synthase (EC 2.1.1.45), encoded by thyA [b2827].
- ATP + dTMP <-> ADP + dTDP in the cytosol. dTMP kinase (EC 2.7.4.12, 2.7.4.13, 2.7.4.9), encoded by tmk [b1098].
- ATP + dTDP <-> ADP + dTTP in the cytosol. nucleoside-diphosphate kinase (ATP:dTDP) (EC 2.7.4.6), encoded by adk [b0474] or ndk [b2518].
- dTTP + H2O -> dTMP + H+ + Diphosphate in the cytosol. Nucleoside triphosphate pyrophosphorylase (dttp) (EC 3.6.1.19, 3.6.1.9), encoded by mazG [b2781] or nudI [b2251].
- dTMP + H2O -> Phosphate + Thymidine in the cytosol. 5'-nucleotidase (dTMP) (EC 3.1.3.35, 3.1.3.5, 3.1.3.89), encoded by yfbR [b2291] or umpG [b2744] or yjjG [b4374].
- ATP + Thymidine -> ADP + dTMP + H+ in the cytosol. thymidine kinase (ATP:thymidine) (EC 2.7.1.145, 2.7.1.21), encoded by tdk [b1238].
- ATP + dUDP <-> ADP + dUTP in the cytosol. nucleoside-diphosphate kinase (ATP:dUDP) (EC 2.7.4.6), encoded by ndk [b2518] or adk [b0474].
- dCTP + H2O -> dCMP + H+ + Diphosphate in the cytosol. Nucleoside triphosphate pyrophosphorylase (dctp) (EC 3.6.1.12, 3.6.1.65, 3.6.1.9), encoded by mazG [b2781] or nudI [b2251] or nudG [b1759].
- dCMP + H2O -> Deoxycytidine + Phosphate in the cytosol. 5'-nucleotidase (dCMP) (EC 3.1.3.5, 3.1.3.89), encoded by umpG [b2744] or yfbR [b2291].
- Deoxycytidine + H+ + H2O -> Deoxyuridine + Ammonium in the cytosol. deoxycytidine deaminase (EC 3.5.4.5), encoded by cdd [b2143].
- CDP + glutaredoxin (reduced) -> dCDP + glutaredoxin (oxidized) + H2O in the cytosol. ribonucleoside-diphosphate reductase (CDP) (glutaredoxin), encoded by (grxA [b0849] and (nrdE [b2675] and nrdF [b2676])) or (grxC [b3610] and (nrdE [b2675] and nrdF [b2676])) or (grxD [b1654] and (nrdE [b2675] and nrdF [b2676])) or (grxB [b1064] and (nrdE [b2675] and nrdF [b2676])).
- CTP + H2O -> CMP + H+ + Diphosphate in the cytosol. Nucleoside triphosphate pyrophosphorylase (ctp) (EC 3.6.1.65, 3.6.1.8, 3.6.1.9), encoded by nudG [b1759] or mazG [b2781].
- CTP + 2 Flavodoxin reduced + 2 H+ -> dCTP + 2 flavodoxin semi oxidized + H2O in the cytosol. ribonucleoside-triphosphate reductase (CTP) (flavodoxin), encoded by (fldA [b0684] and fpr [b3924] and nrdD [b4238] and nrdG [b4237]) or (fldB [b2895] and fpr [b3924] and nrdD [b4238] and nrdG [b4237]) or (fldA [b0684] and nrdD [b4238]) or (fldB [b2895] and nrdD [b4238]).
- P1,P4-Bis(5'-guanosyl) tetraphosphate + H2O -> 2 GDP + 2 H+ in the cytosol. Gp4G hydrolase, encoded by apaH [b0049].
- GTP + H+ + H2O -> Ammonium + XTP in the cytosol. GTP amine hydrolysis (spontaneous), spontaneous (no gene).
- H2O + XTP -> H+ + Phosphate + XDP in the cytosol. nucleoside-triphosphatase (XTP) (EC 3.6.1), encoded by yjjX [b4394].
- H2O + XTP -> H+ + Diphosphate + Xanthosine 5'-phosphate in the cytosol. Nucleoside triphosphate pyrophosphorylase (xtp) (EC 3.6.1.-, 3.6.1.66), encoded by rdgB [b2954].
- GTP -> 3',5'-Cyclic GMP + Diphosphate in the cytosol. guanylate cyclase (EC 4.6.1.1, 4.6.1.2), no gene assigned.
- 3',5'-Cyclic GMP + H2O -> GMP + H+ in the cytosol. 3',5'-cyclic-nucleotide phosphodiesterase (EC 3.1.4.17, 3.1.4.35), encoded by dosP [b1489].
- ATP + GDP <-> ADP + GTP in the cytosol. nucleoside-diphosphate kinase (ATP:GDP) (EC 2.7.4.6), encoded by adk [b0474] or ndk [b2518].
- ATP + UDP <-> ADP + UTP in the cytosol. nucleoside-diphosphate kinase (ATP:UDP) (EC 2.7.4.6), encoded by adk [b0474] or ndk [b2518].
- H2O + UTP -> H+ + Diphosphate + UMP in the cytosol. Nucleoside triphosphate pyrophosphorylase (utp) (EC 3.6.1.8, 3.6.1.9), encoded by mazG [b2781].
- 2 Flavodoxin reduced + 2 H+ + UTP -> dUTP + 2 flavodoxin semi oxidized + H2O in the cytosol. ribonucleoside-triphosphate reductase (UTP) (flavodoxin), encoded by (fldA [b0684] and fpr [b3924] and nrdD [b4238] and nrdG [b4237]) or (fldB [b2895] and fpr [b3924] and nrdD [b4238] and nrdG [b4237]) or (fldA [b0684] and nrdD [b4238]) or (fldB [b2895] and nrdD [b4238]).
- ATP + H+ + Nicotinate D-ribonucleotide <-> Deamino-NAD+ + Diphosphate in the cytosol. nicotinate-nucleotide adenylyltransferase (EC 2.7.7.1, 2.7.7.18), encoded by nadD [b0639].
- H2O + Xanthosine 5'-phosphate -> Phosphate + Xanthosine in the periplasm. 5'-nucleotidase (XMP) (EC 3.1.3.5), encoded by ushA [b0480] or aphA [b4055].
- H2O + IMP -> Inosine + Phosphate in the periplasm. 5'-nucleotidase (IMP) (EC 3.1.3.5, 3.1.3.99), encoded by ushA [b0480] or aphA [b4055].
- dIMP + H2O -> Deoxyinosine + Phosphate in the periplasm. 5'-nucleotidase (dIMP) (periplasm), encoded by ushA [b0480] or aphA [b4055].
- dUMP + H2O -> Deoxyuridine + Phosphate in the periplasm. 5'-nucleotidase (dUMP) (EC 3.1.3.5, 3.1.3.89), encoded by ushA [b0480] or aphA [b4055].
- H2O + UMP -> Phosphate + Uridine in the periplasm. 5'-nucleotidase (UMP) (EC 3.1.3.5), encoded by ushA [b0480] or aphA [b4055].
- dCMP + H2O -> Deoxycytidine + Phosphate in the periplasm. 5'-nucleotidase (dCMP) (EC 3.1.3.5, 3.1.3.89), encoded by ushA [b0480] or aphA [b4055].
- CMP + H2O -> Cytidine + Phosphate in the cytosol. 5'-nucleotidase (CMP) (EC 3.1.3.5, 3.1.3.91), encoded by umpG [b2744].
- Cytidine + H+ + H2O -> Ammonium + Uridine in the cytosol. cytidine deaminase (EC 3.5.4.5), encoded by cdd [b2143].
- Cytidine + GTP -> CMP + GDP + H+ in the cytosol. cytidine kinase (GTP) (EC 2.7.1.213, 2.7.1.48), encoded by udk [b2066].
- CMP + H2O -> Cytidine + Phosphate in the periplasm. 5'-nucleotidase (CMP) (EC 3.1.3.5, 3.1.3.91), encoded by ushA [b0480] or aphA [b4055].
- dTMP + H2O -> Phosphate + Thymidine in the periplasm. 5'-nucleotidase (dTMP) (EC 3.1.3.35, 3.1.3.5, 3.1.3.89), encoded by ushA [b0480] or aphA [b4055].
- dAMP + H2O -> Deoxyadenosine + Phosphate in the periplasm. 5'-nucleotidase (dAMP) (EC 3.1.3.5, 3.1.3.89), encoded by ushA [b0480] or aphA [b4055].
- AMP + H2O -> Adenosine + Phosphate in the cytosol. 5'-nucleotidase (AMP) (EC 3.1.3.5), encoded by umpG [b2744].
- Adenosine + H+ + H2O -> Inosine + Ammonium in the cytosol. Adenosine deaminase (EC 3.5.4.4), encoded by add [b1623].
- Adenosine + ATP -> ADP + AMP + H+ in the cytosol. adenosine kinase (EC 2.7.1.20, 2.7.1.74), encoded by adk [b0474].
- AMP + H2O -> Adenosine + Phosphate in the periplasm. 5'-nucleotidase (AMP) (EC 3.1.3.5), encoded by ushA [b0480] or aphA [b4055].
- dGMP + H2O -> Deoxyguanosine + Phosphate in the periplasm. 5'-nucleotidase (dGMP) (EC 3.1.3.5, 3.1.3.89), encoded by ushA [b0480] or aphA [b4055].
- GMP + H2O -> Guanosine + Phosphate in the periplasm. 5'-nucleotidase (GMP) (EC 3.1.3.5), encoded by ushA [b0480] or aphA [b4055].
- ATP + H2O -> ADP + H+ + Phosphate in the cytosol. nucleoside-triphosphatase (ATP) (EC 3.6.1.15, 3.6.1.3, 3.6.1.5), encoded by hscC [b0650] or rsgA [b4161].
- GTP + H2O -> GDP + H+ + Phosphate in the cytosol. nucleoside-triphosphatase (GTP) (EC 3.6.1.15, 3.6.1.5, 3.6.5.1), encoded by rsgA [b4161].
- GTP + H2O -> GDP + H+ + Phosphate in the periplasm. nucleoside-triphosphatase (GTP) (periplasm) (EC 3.6.1.15, 3.6.1.5, 3.6.5.1), encoded by appA [b0980].
- GTP + H2O -> GMP + H+ + Diphosphate in the cytosol. Nucleoside triphosphate pyrophosphorylase (gtp) (EC 3.6.1.-, 3.6.1.8, 3.6.1.9), encoded by mutT [b0099] or mazG [b2781].
- ATP + H2O -> AMP + H+ + Diphosphate in the cytosol. Nucleoside triphosphate pyrophosphorylase (atp) (EC 3.6.1.8, 3.6.1.9), encoded by mazG [b2781].
- GTP + H2O -> Guanosine + Inorganic triphosphate in the cytosol. Nucleoside triphosphate tripolyhydrolase, encoded by dgt [b0160].
- ADP + Reduced thioredoxin -> dADP + H2O + Oxidized thioredoxin in the cytosol. ribonucleoside-diphosphate reductase (ADP) (EC 1.17.4.1), encoded by ((nrdA [b2234] and nrdB [b2235]) and trxC [b2582]) or ((nrdA [b2234] and nrdB [b2235]) and trxA [b3781]).
- ATP + dAMP <-> ADP + dADP in the cytosol. deoxyadenylate kinase (EC 2.7.4.11, 2.7.4.13, 2.7.4.3), encoded by adk [b0474].
- ATP + dADP <-> ADP + dATP in the cytosol. nucleoside-diphosphate kinase (ATP:dADP) (EC 2.7.4.6), encoded by adk [b0474] or ndk [b2518].
- dATP + H+ + H2O -> dITP + Ammonium in the cytosol. dATP amine hydrolysis (spontaneous), spontaneous (no gene).
- dITP + H2O -> dIDP + H+ + Phosphate in the cytosol. nucleoside-triphosphatase (dITP), encoded by yjjX [b4394].
- dITP + H2O -> dIMP + H+ + Diphosphate in the cytosol. Nucleoside triphosphate pyrophosphorylase (ditp) (EC 3.6.1.-, 3.6.1.66), encoded by rdgB [b2954].
- dIMP + H2O -> Deoxyinosine + Phosphate in the cytosol. 5'-nucleotidase (dIMP), encoded by yfbR [b2291] or umpG [b2744].
- dATP + H2O -> dAMP + H+ + Diphosphate in the cytosol. Nucleoside triphosphate pyrophosphorylase (datp) (EC 3.6.1.19, 3.6.1.9), encoded by mazG [b2781] or nudB [b1865].
- dAMP + H2O -> Deoxyadenosine + Phosphate in the cytosol. 5'-nucleotidase (dAMP) (EC 3.1.3.5, 3.1.3.89), encoded by yfbR [b2291] or umpG [b2744].
- Deoxyadenosine + H+ + H2O -> Deoxyinosine + Ammonium in the cytosol. Deoxyadenosine deaminase (EC 3.5.4.4), encoded by add [b1623].
- ADP + glutaredoxin (reduced) -> dADP + glutaredoxin (oxidized) + H2O in the cytosol. ribonucleoside-diphosphate reductase (ADP) (glutaredoxin), encoded by (grxB [b1064] and (nrdE [b2675] and nrdF [b2676])) or (grxC [b3610] and (nrdE [b2675] and nrdF [b2676])) or (grxD [b1654] and (nrdE [b2675] and nrdF [b2676])) or (grxA [b0849] and (nrdE [b2675] and nrdF [b2676])).
- GDP + Reduced thioredoxin -> dGDP + H2O + Oxidized thioredoxin in the cytosol. ribonucleoside-diphosphate reductase (GDP) (EC 1.17.4.1), encoded by ((nrdA [b2234] and nrdB [b2235]) and trxA [b3781]) or ((nrdA [b2234] and nrdB [b2235]) and trxC [b2582]).
- ATP + dGMP <-> ADP + dGDP in the cytosol. deoxyguanylate kinase (dGMP:ATP) (EC 2.7.4.12, 2.7.4.13, 2.7.4.8), encoded by gmk [b3648].
- ATP + dGDP <-> ADP + dGTP in the cytosol. nucleoside-diphosphate kinase (ATP:dGDP) (EC 2.7.4.6), encoded by adk [b0474] or ndk [b2518].
- dGTP + H2O -> dGMP + H+ + Diphosphate in the cytosol. Nucleoside triphosphate pyrophosphorylase (dgtp) (EC 3.6.1.-, 3.6.1.19, 3.6.1.9), encoded by mutT [b0099] or mazG [b2781].
- dGMP + H2O -> Deoxyguanosine + Phosphate in the cytosol. 5'-nucleotidase (dGMP) (EC 3.1.3.5, 3.1.3.89), encoded by yfbR [b2291] or umpG [b2744].
- dGTP + H2O -> Deoxyguanosine + Inorganic triphosphate in the cytosol. Nucleoside triphosphate tripolyhydrolase (EC 3.1.5.1), encoded by dgt [b0160].
- GDP + glutaredoxin (reduced) -> dGDP + glutaredoxin (oxidized) + H2O in the cytosol. ribonucleoside-diphosphate reductase (GDP) (glutaredoxin), encoded by (grxA [b0849] and (nrdE [b2675] and nrdF [b2676])) or (grxC [b3610] and (nrdE [b2675] and nrdF [b2676])) or (grxB [b1064] and (nrdE [b2675] and nrdF [b2676])) or (grxD [b1654] and (nrdE [b2675] and nrdF [b2676])).
- Reduced thioredoxin + UDP -> dUDP + H2O + Oxidized thioredoxin in the cytosol. ribonucleoside-diphosphate reductase (UDP) (EC 1.17.4.1), encoded by ((nrdA [b2234] and nrdB [b2235]) and trxA [b3781]) or ((nrdA [b2234] and nrdB [b2235]) and trxC [b2582]).
- glutaredoxin (reduced) + UDP -> dUDP + glutaredoxin (oxidized) + H2O in the cytosol. ribonucleoside-diphosphate reductase (UDP) (glutaredoxin), encoded by (grxA [b0849] and (nrdE [b2675] and nrdF [b2676])) or (grxB [b1064] and (nrdE [b2675] and nrdF [b2676])) or (grxC [b3610] and (nrdE [b2675] and nrdF [b2676])) or (grxD [b1654] and (nrdE [b2675] and nrdF [b2676])).
- ATP + 2 Flavodoxin reduced + 2 H+ -> dATP + 2 flavodoxin semi oxidized + H2O in the cytosol. ribonucleoside-triphosphate reductase (ATP) (flavodoxin), encoded by (fldA [b0684] and fpr [b3924] and nrdD [b4238] and nrdG [b4237]) or (fldB [b2895] and fpr [b3924] and nrdD [b4238] and nrdG [b4237]) or (fldA [b0684] and nrdD [b4238]) or (fldB [b2895] and nrdD [b4238]).
- 2 Flavodoxin reduced + GTP + 2 H+ -> dGTP + 2 flavodoxin semi oxidized + H2O in the cytosol. ribonucleoside-triphosphate reductase (GTP) (flavodoxin), encoded by (fldA [b0684] and fpr [b3924] and nrdD [b4238] and nrdG [b4237]) or (fldB [b2895] and fpr [b3924] and nrdD [b4238] and nrdG [b4237]) or (fldA [b0684] and nrdD [b4238]) or (fldB [b2895] and nrdD [b4238]).